# Cardiolipin Biosynthesis CL(18:2(9Z,12Z)/20:4(5Z,8Z,11Z,14Z)/18:2(9Z,12Z)/22:5(4Z,7Z,10Z,13Z,16Z)) (SMP0079651, PW080667)

Organism: Bos taurus
Category: Metabolic
Propagated by homology from PW030330

## Summary
Cardiolipin (CL) is an important component of the inner mitochondrial membrane where it constitutes about 20% of the total lipid composition. It is essential for the optimal function of numerous enzymes that are involved in mitochondrial energy metabolism. (Wikipedia) Cardiolipin biosynthesis occurs mainly in the mitochondria, but there also exists an alternative synthesis route for CDP-diacylglycerol that takes place in the endoplasmic reticulum. This second route may supplement this pathway. All membrane-localized enzymes are coloured dark green in the image. First, dihydroxyacetone phosphate (or glycerone phosphate) from glycolysis is used by the cytosolic enzyme glycerol-3-phosphate dehydrogenase [NAD(+)] to synthesize sn-glycerol 3-phosphate. Second, the mitochondrial outer membrane enzyme glycerol-3-phosphate acyltransferase esterifies an acyl-group to the sn-1 position of sn-glycerol 3-phosphate to form 1-acyl-sn-glycerol 3-phosphate (lysophosphatidic acid or LPA). Third, the enzyme 1-acyl-sn-glycerol-3-phosphate acyltransferase converts LPA into phosphatidic acid (PA or 1,2-diacyl-sn-glycerol 3-phosphate) by esterifying an acyl-group to the sn-2 position of the glycerol backbone. PA is then transferred to the inner mitochondrial membrane to continue cardiolipin synthesis. Fourth, magnesium-dependent phosphatidate cytidylyltransferase catalyzes the conversion of PA into CDP-diacylglycerol. Fifth, CDP-diacylglycerol--glycerol-3-phosphate 3-phosphatidyltransferase synthesizes phosphatidylglycerophosphate (PGP). Sixth, phosphatidylglycerophosphatase and protein-tyrosine phosphatase dephosphorylates PGP to form phosphatidylglycerol (PG). Last, cardiolipin synthase catalyzes the synthesis of cardiolipin by transferring a phosphatidyl group from a second CDP-diacylglycerol to PG. It requires a divalent metal cation cofactor.

## Proteins
Glycerol-3-phosphate dehydrogenase [NAD(+)], cytoplasmic (GPD1, Q5EA88); Phosphatidate cytidylyltransferase 2 (CDS2, A0JNC1); Dihydroxyacetone phosphate acyltransferase (GNPAT, A4IF87); CDP-diacylglycerol--glycerol-3-phosphate 3-phosphatidyltransferase, mitochondrial (PGS1, Q2KJ28); CRLS1 protein (CRLS1, A5PJS7); Protein tyrosine phosphatase, mitochondrial 1 (PTPMT1, Q2NKZ7); 1-acyl-sn-glycerol-3-phosphate acyltransferase delta (AGPAT4, Q5E9R2)

## Metabolites
Arachidonyl-CoA; CDP-DG(18:2(9Z,12Z)/20:4(5Z,8Z,11Z,14Z)); CDP-DG(18:2(9Z,12Z)/22:5(4Z,7Z,10Z,13Z,16Z)); CL(18:2(9Z,12Z)/20:4(5Z,8Z,11Z,14Z)/18:2(9Z,12Z)/22:5(4Z,7Z,10Z,13Z,16Z)); Coenzyme A; Cytidine monophosphate; Cytidine triphosphate; Dihydroxyacetone phosphate; Glycerol 3-phosphate; Hydrogen Ion; LPA(18:2(9Z,12Z)/0:0); Linoleoyl-CoA; NAD; NADH; PA(18:2(9Z,12Z)/20:4(5Z,8Z,11Z,14Z)); PG(18:2(9Z,12Z)/20:4(5Z,8Z,11Z,14Z)); PGP(18:2(9Z,12Z)/20:4(5Z,8Z,11Z,14Z)); Phosphate; Pyrophosphate; Water

## Reactions
1. NADH + Dihydroxyacetone phosphate + Hydrogen Ion => NAD + Glycerol 3-phosphate; catalysed by Glycerol-3-phosphate dehydrogenase [NAD(+)], cytoplasmic (GPD1)
2. Linoleoyl-CoA + Glycerol 3-phosphate => Coenzyme A + LPA(18:2(9Z,12Z)/0:0); catalysed by Dihydroxyacetone phosphate acyltransferase (GNPAT)
3. Arachidonyl-CoA + LPA(18:2(9Z,12Z)/0:0) => Coenzyme A + PA(18:2(9Z,12Z)/20:4(5Z,8Z,11Z,14Z)); catalysed by 1-acyl-sn-glycerol-3-phosphate acyltransferase delta (AGPAT4)
4. Transport: PA(18:2(9Z,12Z)/20:4(5Z,8Z,11Z,14Z)) [Mitochondrial Outer Membrane] => PA(18:2(9Z,12Z)/20:4(5Z,8Z,11Z,14Z)) [Mitochondrial Inner Membrane]
5. Cytidine triphosphate + PA(18:2(9Z,12Z)/20:4(5Z,8Z,11Z,14Z)) => CDP-DG(18:2(9Z,12Z)/20:4(5Z,8Z,11Z,14Z)) + Pyrophosphate; catalysed by Phosphatidate cytidylyltransferase 2 (CDS2); EC 2.7.7.41
6. CDP-DG(18:2(9Z,12Z)/20:4(5Z,8Z,11Z,14Z)) + Glycerol 3-phosphate => Cytidine monophosphate + PGP(18:2(9Z,12Z)/20:4(5Z,8Z,11Z,14Z)); catalysed by CDP-diacylglycerol--glycerol-3-phosphate 3-phosphatidyltransferase, mitochondrial (PGS1); EC 2.7.8.5
7. Water + PGP(18:2(9Z,12Z)/20:4(5Z,8Z,11Z,14Z)) => PG(18:2(9Z,12Z)/20:4(5Z,8Z,11Z,14Z)) + Phosphate; catalysed by Protein tyrosine phosphatase, mitochondrial 1 (PTPMT1)
8. PG(18:2(9Z,12Z)/20:4(5Z,8Z,11Z,14Z)) + CDP-DG(18:2(9Z,12Z)/22:5(4Z,7Z,10Z,13Z,16Z)) => Cytidine monophosphate + CL(18:2(9Z,12Z)/20:4(5Z,8Z,11Z,14Z)/18:2(9Z,12Z)/22:5(4Z,7Z,10Z,13Z,16Z)); catalysed by CRLS1 protein (CRLS1)

## Linked pathways
Glycolysis via Dihydroxyacetone phosphate

## References
PMID 22409430